# Biosynthesis of nucleotide sugars - Salipaludibacillus sp. LMS25
KEGG pathway slms01250
Organism: Salipaludibacillus sp. LMS25 (Prokaryotes > Bacteria > Bacilli > Salipaludibacillus)
Derived from the reference map by orthology, which does not show that the pathway is active here.
Class: Pathway map

UDP-MurNAc biosynthesis, Fru-6P => UDP-MurNAc (module M00995, complete in this genome):
Step 1: D-Fructose 6-phosphate => D-Glucosamine 6-phosphate. L-Glutamine + D-Fructose 6-phosphate <=> L-Glutamate + D-Glucosamine 6-phosphate (R00768, EC 2.6.1.16). Catalysed by glutamine---fructose-6-phosphate transaminase (isomerizing): glmS (MM221_10110).
Step 2: D-Glucosamine 6-phosphate => alpha-D-Glucosamine 1-phosphate. alpha-D-Glucosamine 1-phosphate <=> D-Glucosamine 6-phosphate (R02060, EC 5.4.2.10). Catalysed by phosphoglucosamine mutase: glmM (MM221_10085).
Step 3: alpha-D-Glucosamine 1-phosphate => N-Acetyl-alpha-D-glucosamine 1-phosphate. Acetyl-CoA + alpha-D-Glucosamine 1-phosphate <=> CoA + N-Acetyl-alpha-D-glucosamine 1-phosphate (R05332, EC 2.3.1.157). Catalysed by bifunctional UDP-N-acetylglucosamine pyrophosphorylase / glucosamine-1-phosphate N-acetyltransferase: glmU (MM221_09060).
Step 4: N-Acetyl-alpha-D-glucosamine 1-phosphate => UDP-N-acetyl-alpha-D-glucosamine. UTP + N-Acetyl-alpha-D-glucosamine 1-phosphate <=> Diphosphate + UDP-N-acetyl-alpha-D-glucosamine (R00416, EC 2.7.7.23). Catalysed by bifunctional UDP-N-acetylglucosamine pyrophosphorylase / glucosamine-1-phosphate N-acetyltransferase: glmU.
Step 5: UDP-N-acetyl-alpha-D-glucosamine => UDP-N-acetyl-3-(1-carboxyvinyl)-D-glucosamine. Phosphoenolpyruvate + UDP-N-acetyl-alpha-D-glucosamine <=> UDP-N-acetyl-3-(1-carboxyvinyl)-D-glucosamine + Orthophosphate (R00660, EC 2.5.1.7). Catalysed by UDP-N-acetylglucosamine 1-carboxyvinyltransferase: MM221_06330, murA (MM221_06745), MM221_06950.
Step 6: UDP-N-acetyl-3-(1-carboxyvinyl)-D-glucosamine => UDP-N-acetylmuramate. UDP-N-acetylmuramate + NAD+ <=> UDP-N-acetyl-3-(1-carboxyvinyl)-D-glucosamine + NADH + H+ (R03191, EC 1.3.1.98). Catalysed by UDP-N-acetylmuramate dehydrogenase: murB (MM221_00885), murB (MM221_11840). Alternatively: UDP-N-acetylmuramate + NADP+ <=> UDP-N-acetyl-3-(1-carboxyvinyl)-D-glucosamine + NADPH + H+ (R03192, EC 1.3.1.98). Catalysed by UDP-N-acetylmuramate dehydrogenase: murB.

UDP-Glc biosynthesis, Glc => UDP-Glc (module M00549, complete in this genome):
Step 1: alpha-D-Glucose => alpha-D-Glucose 6-phosphate. ATP + alpha-D-Glucose <=> ADP + alpha-D-Glucose 6-phosphate (R01786, EC 2.7.1.2). Catalysed by glucokinase: MM221_18055.
Step 2: alpha-D-Glucose 6-phosphate => D-Glucose 1-phosphate. D-Glucose 1-phosphate <=> alpha-D-Glucose 6-phosphate (R00959, EC 5.4.2.2). Catalysed by phosphoglucomutase: MM221_16485.
Step 3: D-Glucose 1-phosphate => UDP-glucose. UTP + D-Glucose 1-phosphate <=> Diphosphate + UDP-glucose (R00289, EC 2.7.7.9). Catalysed by UTP--glucose-1-phosphate uridylyltransferase: galU (MM221_06270), galU (MM221_06365).

UDP-Gal biosynthesis, Gal => UDP-Gal (module M00554, complete in this genome):
Step 1: alpha-D-Galactose => alpha-D-Galactose 1-phosphate. ATP + alpha-D-Galactose <=> ADP + alpha-D-Galactose 1-phosphate (R01092, EC 2.7.1.6). Catalysed by galactokinase: MM221_11900.
Step 2: alpha-D-Galactose 1-phosphate => UDP-alpha-D-galactose. UDP-glucose + alpha-D-Galactose 1-phosphate <=> D-Glucose 1-phosphate + UDP-alpha-D-galactose (R00955, EC 2.7.7.12). Catalysed by UDPglucose--hexose-1-phosphate uridylyltransferase: galT (MM221_11910).

UDP-GlcA/GalA biosynthesis, UDP-Glc => UDP-GlcA => UDP-GalA (module M00999, complete in this genome):
Step 1: UDP-glucose => UDP-glucuronate. UDP-glucose + H2O + 2 NAD+ <=> UDP-glucuronate + 2 NADH + 2 H+ (R00286, EC 1.1.1.22). Catalysed by UDPglucose 6-dehydrogenase: MM221_06370.
Step 2: UDP-glucuronate <=> UDP-D-galacturonate (R01385, EC 5.1.3.6). Catalysed by UDP-glucuronate 4-epimerase: MM221_06275.

UDP-Galf biosynthesis, UDP-Glc => UDP-Galf (module M01004, complete in this genome):
Step 1: UDP-glucose <=> UDP-alpha-D-galactose (R00291, EC 5.1.3.2). Catalysed by UDP-glucose 4-epimerase: MM221_06505, galE (MM221_11905), galE (MM221_20375).
Step 2: UDP-alpha-D-galactose <=> UDP-alpha-D-galactofuranose (R00505, EC 5.4.99.9). Catalysed by UDP-galactopyranose mutase: glf (MM221_01450).

dTDP-L-Rha biosynthesis, Glc-1P => dTDP-L-Rha (module M00793, partly present):
Step 1: D-Glucose 1-phosphate => dTDP-glucose. dTTP + D-Glucose 1-phosphate <=> Diphosphate + dTDP-glucose (R02328, EC 2.7.7.24). Catalysed by glucose-1-phosphate thymidylyltransferase: rfbA (MM221_20370).
Step 2: dTDP-glucose => dTDP-4-oxo-6-deoxy-D-glucose. dTDP-glucose <=> dTDP-4-oxo-6-deoxy-D-glucose + H2O (R06513, EC 4.2.1.46). Catalysed by dTDP-glucose 4,6-dehydratase: rfbB (MM221_20365).
Step 3: dTDP-4-oxo-6-deoxy-D-glucose <=> dTDP-4-dehydro-beta-L-rhamnose (R06514, EC 5.1.3.13). Catalysed by dTDP-4-dehydrorhamnose 3,5-epimerase: rfbC (MM221_20360).
Step 4: dTDP-4-dehydro-beta-L-rhamnose => dTDP-L-rhamnose. Reaction R02777. No gene is listed for this step.

UDP-GalNAcA biosynthesis, UDP-GlcNAc => UDP-GalNAcA (module M01036, partly present):
Step 1: UDP-N-acetyl-alpha-D-glucosamine => UDP-N-acetyl-2-amino-2-deoxy-D-glucuronate. UDP-N-acetyl-alpha-D-glucosamine + 2 NAD+ + H2O <=> UDP-N-acetyl-2-amino-2-deoxy-D-glucuronate + 2 NADH + 2 H+ (R00421, EC 1.1.1.136). Catalysed by UDP-N-acetyl-D-glucosamine/UDP-N-acetyl-D-galactosamine dehydrogenase: MM221_01675.
Step 2: UDP-N-acetyl-2-amino-2-deoxy-D-glucuronate <=> UDP-N-acetyl-D-galactosaminuronic acid. Reaction R08706. No gene is listed for this step.
Step 3: From the substrate of step 1: UDP-N-acetyl-alpha-D-glucosamine <=> UDP-N-acetyl-D-galactosamine. Reaction R00418. No gene is listed for this step.
Step 4: UDP-N-acetyl-D-galactosamine => UDP-N-acetyl-D-galactosaminuronic acid. UDP-N-acetyl-D-galactosamine + 2 NAD+ + H2O <=> UDP-N-acetyl-D-galactosaminuronic acid + 2 NADH + 2 H+ (R06894, EC 1.1.1.-). Catalysed by UDP-N-acetyl-D-glucosamine/UDP-N-acetyl-D-galactosamine dehydrogenase: MM221_01675.

Further reactions:
  UDP-N-acetyl-alpha-D-glucosamine => UDP-2-acetamido-4-dehydro-2,6-dideoxyglucose. UDP-N-acetyl-alpha-D-glucosamine <=> UDP-2-acetamido-4-dehydro-2,6-dideoxyglucose + H2O (R10266, EC 4.2.1.135). Catalysed by UDP-N-acetylglucosamine 4,6-dehydratase: MM221_06335, MM221_20475.
  D-Fructose 6-phosphate <=> D-Mannose 6-phosphate. D-Mannose 6-phosphate <=> D-Fructose 6-phosphate (R00772, EC 5.3.1.8). Catalysed by mannose-6-phosphate isomerase: manA (MM221_09925).
  alpha-D-Glucose 6-phosphate <=> D-Fructose 6-phosphate (R13199, EC 5.3.1.9). Catalysed by glucose-6-phosphate isomerase: MM221_04210.
  UDP-L-arabinose <=> UDP-L-arabinofuranose (R09009, EC 5.4.99.9). Catalysed by UDP-galactopyranose mutase: glf.
  D-Fructose => D-Fructose 6-phosphate. ATP + D-Fructose <=> ADP + D-Fructose 6-phosphate (R00760, EC 2.7.1.4). Catalysed by fructokinase: MM221_14675.

Modules complete in this genome:
  UDP-Glc biosynthesis, Glc => UDP-Glc (M00549)
  UDP-Gal biosynthesis, Gal => UDP-Gal (M00554)
  UDP-GlcNAc biosynthesis, prokaryotes, Fru-6P => UDP-GlcNAc (M00909)
  UDP-MurNAc biosynthesis, Fru-6P => UDP-MurNAc (M00995)
  UDP-GlcA/GalA biosynthesis, UDP-Glc => UDP-GlcA => UDP-GalA (M00999)
  UDP-Galf biosynthesis, UDP-Glc => UDP-Galf (M01004)
